A KEGG organism pathway
Organism: Wolbachia endosymbiont of Liriomyza huidobrensis wLhui (Prokaryotes > Bacteria > Alphaproteobacteria > Rickettsiales)
Projected from a reference pathway through KEGG orthologs, so not all of it need apply to this organism.
Only part of this genome's gene assignments is listed here.

Reactions:
- dTMP => dTDP. ATP + dTMP <=> ADP + dTDP (R02094, EC 2.7.4.9). Catalysed by dTMP kinase: tmk (ACFDSB_04725).
- Xanthosine 5'-phosphate => GMP. ATP + Xanthosine 5'-phosphate + Ammonia <=> AMP + Diphosphate + GMP (R01230, EC 6.3.5.2). Catalysed by GMP synthase (glutamine-hydrolysing): guaA (ACFDSB_06015).
- Xanthosine 5'-phosphate => GMP. ATP + Xanthosine 5'-phosphate + L-Glutamine + H2O <=> AMP + Diphosphate + GMP + L-Glutamate (R01231, EC 6.3.5.2). Catalysed by GMP synthase (glutamine-hydrolysing): guaA.
- dUMP => dUDP. ATP + dUMP <=> ADP + dUDP (R02098, EC 2.7.4.9). Catalysed by dTMP kinase: tmk.

This pathway is Nucleotide metabolism - Wolbachia endosymbiont of Liriomyza huidobrensis wLhui.
KEGG pathway wenl01232
Class: Pathway map
